Pathway: Nucleotide metabolism - Lachnoanaerobaculum umeaense
KEGG pathway lua01232
Organism: Lachnoanaerobaculum umeaense (Prokaryotes > Bacteria > Clostridia > Lachnoanaerobaculum)
Genes are placed on KEGG's reference pathway by orthology. The organism may not use every step.
Class: Pathway map

[Guanine ribonucleotide biosynthesis, IMP => GDP,GTP (module M00050, partly present)]
(1) IMP => Xanthosine 5'-phosphate. IMP + NAD+ + H2O <=> Xanthosine 5'-phosphate + NADH + H+ (R01130, EC 1.1.1.205). Catalysed by IMP dehydrogenase: guaB (D4A81_03070).
(2) Xanthosine 5'-phosphate => GMP. ATP + Xanthosine 5'-phosphate + Ammonia <=> AMP + Diphosphate + GMP (R01230, EC 6.3.5.2). Catalysed by GMP synthase (glutamine-hydrolysing): D4A81_09690. Alternatively: ATP + Xanthosine 5'-phosphate + L-Glutamine + H2O <=> AMP + Diphosphate + GMP + L-Glutamate (R01231, EC 6.3.5.2). Catalysed by GMP synthase (glutamine-hydrolysing): D4A81_09690.
(3) GMP <=> GDP. ATP + GMP <=> ADP + GDP (R00332, EC 2.7.4.8). Catalysed by guanylate kinase: D4A81_01995, D4A81_05630.
(4) GDP <=> GTP. Reaction R00330. No gene is listed for this step.

[Deoxyribonucleotide biosynthesis, ADP/GDP/CDP/UDP => dATP/dGTP/dCTP/dUTP (module M00053, partly present)]
(1) ADP => dADP. dADP + Thioredoxin disulfide + H2O <=> Thioredoxin + ADP (R02017, EC 1.17.4.1). Catalysed by ribonucleoside-diphosphate reductase alpha chain: D4A81_00480; ribonucleoside-diphosphate reductase beta chain: D4A81_00475.
(2) dADP <=> dATP. Reaction R01137. No gene is listed for this step.
(3) New starting compound: GDP => dGDP. dGDP + Thioredoxin disulfide + H2O <=> GDP + Thioredoxin (R02019, EC 1.17.4.1). Catalysed by ribonucleoside-diphosphate reductase alpha chain: D4A81_00480; ribonucleoside-diphosphate reductase beta chain: D4A81_00475.
(4) dGDP <=> dGTP. Reaction R01857. No gene is listed for this step.
(5) New starting compound: CDP => dCDP. dCDP + Thioredoxin disulfide + H2O <=> Thioredoxin + CDP (R02024, EC 1.17.4.1). Catalysed by ribonucleoside-diphosphate reductase alpha chain: D4A81_00480; ribonucleoside-diphosphate reductase beta chain: D4A81_00475.
(6) dCDP <=> dCTP. Reaction R02326. No gene is listed for this step.
(7) New starting compound: UDP <=> dUDP. dUDP + Thioredoxin disulfide + H2O <=> Thioredoxin + UDP (R02018, EC 1.17.4.1). Catalysed by ribonucleoside-diphosphate reductase alpha chain: D4A81_00480; ribonucleoside-diphosphate reductase beta chain: D4A81_00475.
(8) dUDP <=> dUTP. Reaction R02331. No gene is listed for this step.

[Adenine ribonucleotide biosynthesis, IMP => ADP,ATP (module M00049, partly present)]
(1) IMP => N6-(1,2-Dicarboxyethyl)-AMP. GTP + IMP + L-Aspartate <=> GDP + Orthophosphate + N6-(1,2-Dicarboxyethyl)-AMP (R01135, EC 6.3.4.4). Catalysed by adenylosuccinate synthase: D4A81_03885.
(2) N6-(1,2-Dicarboxyethyl)-AMP => AMP. N6-(1,2-Dicarboxyethyl)-AMP <=> Fumarate + AMP (R01083, EC 4.3.2.2). Catalysed by adenylosuccinate lyase: D4A81_03880.
(3) AMP <=> ADP. ATP + AMP <=> 2 ADP (R00127, EC 2.7.4.3). Catalysed by adenylate kinase: D4A81_03495.
(4) ADP <=> ATP. Reaction R00331. No gene is listed for this step.

[Guanine ribonucleotide degradation, GMP => Urate (module M00959, partly present)]
(1) GMP => Guanosine. Reaction R01227. No gene is listed for this step.
(2) Guanosine <=> Guanine. Guanosine + Orthophosphate <=> Guanine + alpha-D-Ribose 1-phosphate (R02147, EC 2.4.2.1). Catalysed by purine-nucleoside phosphorylase: D4A81_07605; purine-nucleoside/S-methyl-5'-thioadenosine phosphorylase / adenosine deaminase: pgeF (D4A81_12245).
(3) Guanine => Xanthine. Guanine + H2O <=> Xanthine + Ammonia (R01676, EC 3.5.4.3). Catalysed by guanine deaminase: D4A81_03225.
(4) Xanthine => Urate. Xanthine + NAD+ + H2O <=> Urate + NADH + H+ (R02103, EC 1.17.1.4). Catalysed by xanthine dehydrogenase molybdenum-binding subunit: xdhA (D4A81_03230); xanthine dehydrogenase FAD-binding subunit: xdhB (D4A81_03235); xanthine dehydrogenase iron-sulfur-binding subunit: D4A81_03240.

[Further reactions]
* dUTP => dUMP. dUTP + H2O <=> dUMP + Diphosphate (R02100, EC 3.6.1.23). Catalysed by dUTP diphosphatase: D4A81_11605.
* Adenosine => Inosine. Adenosine + H2O <=> Inosine + Ammonia (R01560, EC 3.5.4.4). Catalysed by adenosine deaminase: add (D4A81_07615); purine-nucleoside/S-methyl-5'-thioadenosine phosphorylase / adenosine deaminase: pgeF.
* Inosine <=> Hypoxanthine. Inosine + Orthophosphate <=> Hypoxanthine + alpha-D-Ribose 1-phosphate (R01863, EC 2.4.2.1). Catalysed by purine-nucleoside phosphorylase: D4A81_07605; purine-nucleoside/S-methyl-5'-thioadenosine phosphorylase / adenosine deaminase: pgeF.
* Hypoxanthine => Xanthine. Hypoxanthine + NAD+ + H2O <=> Xanthine + NADH + H+ (R01768, EC 1.17.1.4). Catalysed by xanthine dehydrogenase molybdenum-binding subunit: xdhA; xanthine dehydrogenase FAD-binding subunit: xdhB; xanthine dehydrogenase iron-sulfur-binding subunit: D4A81_03240.
* UMP <=> UDP. ATP + UMP <=> ADP + UDP (R00158, EC 2.7.4.22). Catalysed by uridylate kinase: pyrH (D4A81_06005).
* Adenine <=> AMP. AMP + Diphosphate <=> Adenine + 5-Phospho-alpha-D-ribose 1-diphosphate (R00190, EC 2.4.2.7). Catalysed by adenine phosphoribosyltransferase: D4A81_10105.
* Adenine => Hypoxanthine. Adenine + H2O <=> Hypoxanthine + Ammonia (R01244, EC 3.5.4.2). Catalysed by adenine deaminase: ade (D4A81_03245).
* Hypoxanthine => IMP. IMP + Diphosphate <=> Hypoxanthine + 5-Phospho-alpha-D-ribose 1-diphosphate (R01132, EC 2.4.2.8). Catalysed by hypoxanthine phosphoribosyltransferase: hpt (D4A81_01140).
* dGTP => Deoxyguanosine. dGTP + H2O <=> Deoxyguanosine + Triphosphate (R01856, EC 3.1.5.1). Catalysed by dGTPase: D4A81_05540.
* Deoxyguanosine <=> Guanine. Deoxyguanosine + Orthophosphate <=> Guanine + 2-Deoxy-D-ribose 1-phosphate (R01969, EC 2.4.2.1). Catalysed by purine-nucleoside phosphorylase: D4A81_07605.
* Guanine => GMP. GMP + Diphosphate <=> Guanine + 5-Phospho-alpha-D-ribose 1-diphosphate (R01229, EC 2.4.2.22, 2.4.2.8). Catalysed by hypoxanthine phosphoribosyltransferase: hpt; xanthine phosphoribosyltransferase: D4A81_12695.
* dGMP <=> dGDP. ATP + dGMP <=> ADP + dGDP (R02090, EC 2.7.4.8). Catalysed by guanylate kinase: D4A81_01995, D4A81_05630.
* Uracil => UMP. UMP + Diphosphate <=> Uracil + 5-Phospho-alpha-D-ribose 1-diphosphate (R00966, EC 2.4.2.9). Catalysed by uracil phosphoribosyltransferase: D4A81_06130.
* Uridine => UMP. ATP + Uridine <=> ADP + UMP (R00964, EC 2.7.1.48). Catalysed by uridine kinase: D4A81_07430.
* Uridine => UMP. GTP + Uridine <=> GDP + UMP (R00968, EC 2.7.1.48). Catalysed by uridine kinase: D4A81_07430.
* Uridine <=> Uracil. Uridine + Orthophosphate <=> Uracil + alpha-D-Ribose 1-phosphate (R01876, EC 2.4.2.3). Catalysed by uridine phosphorylase: udp (D4A81_07655).
* Cytidine => CMP. ATP + Cytidine <=> ADP + CMP (R00513, EC 2.7.1.48). Catalysed by uridine kinase: D4A81_07430.
* CMP <=> CDP. ATP + CMP <=> ADP + CDP (R00512, EC 2.7.4.25). Catalysed by CMP/dCMP kinase: D4A81_08125.
* Cytidine => CMP. GTP + Cytidine <=> GDP + CMP (R00517, EC 2.7.1.48). Catalysed by uridine kinase: D4A81_07430.
* Cytidine => Uridine. Cytidine + H2O <=> Uridine + Ammonia (R01878, EC 3.5.4.5). Catalysed by cytidine deaminase: cdd (D4A81_06790).
* dCMP => dUMP. dCMP + H2O <=> dUMP + Ammonia (R01663, EC 3.5.4.12). Catalysed by dCMP deaminase: D4A81_08700.
* dCMP <=> dCDP. ATP + dCMP <=> ADP + dCDP (R01665, EC 2.7.4.25). Catalysed by CMP/dCMP kinase: D4A81_08125.
* Deoxycytidine => Deoxyuridine. Deoxycytidine + H2O <=> Deoxyuridine + Ammonia (R02485, EC 3.5.4.5). Catalysed by cytidine deaminase: cdd.
* dTTP => dTMP. dTTP + H2O <=> dTMP + Diphosphate (R11323, EC 3.6.1.-). Catalysed by nucleoside triphosphate pyrophosphatase: maf (D4A81_08240).
* Adenosine <=> Adenine. Adenosine + Orthophosphate <=> Adenine + alpha-D-Ribose 1-phosphate (R01561, EC 2.4.2.1). Catalysed by purine-nucleoside phosphorylase: D4A81_07605; purine-nucleoside/S-methyl-5'-thioadenosine phosphorylase / adenosine deaminase: pgeF.
* Xanthine => Xanthosine 5'-phosphate. Xanthosine 5'-phosphate + Diphosphate <=> Xanthine + 5-Phospho-alpha-D-ribose 1-diphosphate (R02142, EC 2.4.2.22, 2.4.2.8). Catalysed by hypoxanthine phosphoribosyltransferase: hpt; xanthine phosphoribosyltransferase: D4A81_12695.
* Xanthosine <=> Xanthine. Xanthosine + Orthophosphate <=> Xanthine + alpha-D-Ribose 1-phosphate (R02297, EC 2.4.2.1). Catalysed by purine-nucleoside phosphorylase: D4A81_07605.
* ATP => dATP. ATP + Formate <=> dATP + CO2 + H2O (R11634, EC 1.1.98.6). Catalysed by ribonucleoside-triphosphate reductase (formate): nrdD (D4A81_10665), D4A81_11980.
* GTP => dGTP. GTP + Formate <=> dGTP + CO2 + H2O (R11633, EC 1.1.98.6). Catalysed by ribonucleoside-triphosphate reductase (formate): nrdD, D4A81_11980.
* UTP => UMP. UTP + H2O <=> UMP + Diphosphate (R00662, EC 3.6.1.-). Catalysed by nucleoside triphosphate pyrophosphatase: maf.
* UTP => dUTP. UTP + Formate <=> dUTP + CO2 + H2O (R11635, EC 1.1.98.6). Catalysed by ribonucleoside-triphosphate reductase (formate): nrdD, D4A81_11980.
* CTP => CMP. CTP + H2O <=> CMP + Diphosphate (R00515, EC 3.6.1.-). Catalysed by nucleoside triphosphate pyrophosphatase: maf.
* CTP => dCTP. CTP + Formate <=> dCTP + CO2 + H2O (R11636, EC 1.1.98.6). Catalysed by ribonucleoside-triphosphate reductase (formate): nrdD, D4A81_11980.
* XTP => Xanthosine 5'-phosphate. XTP + H2O <=> Xanthosine 5'-phosphate + Diphosphate (R02720, EC 3.6.1.66). Catalysed by XTP/dITP diphosphohydrolase: rdgB (D4A81_12710).
* dITP => 2'-Deoxyinosine 5'-phosphate. dITP + H2O <=> 2'-Deoxyinosine 5'-phosphate + Diphosphate (R03531, EC 3.6.1.66). Catalysed by XTP/dITP diphosphohydrolase: rdgB.
* Deoxyinosine <=> Hypoxanthine. Deoxyinosine + Orthophosphate <=> Hypoxanthine + 2-Deoxy-D-ribose 1-phosphate (R02748, EC 2.4.2.1). Catalysed by purine-nucleoside phosphorylase: D4A81_07605.
* dAMP <=> dADP. ATP + dAMP <=> ADP + dADP (R01547, EC 2.7.4.3). Catalysed by adenylate kinase: D4A81_03495.
* Deoxyadenosine => Deoxyinosine. Deoxyadenosine + H2O <=> Deoxyinosine + Ammonia (R02556, EC 3.5.4.4). Catalysed by adenosine deaminase: add.
* Deoxyadenosine <=> Adenine. Deoxyadenosine + Orthophosphate <=> Adenine + 2-Deoxy-D-ribose 1-phosphate (R02557, EC 2.4.2.1). Catalysed by purine-nucleoside phosphorylase: D4A81_07605.
